One subsystem of KBase model GCF_001693385.1, a genome-scale metabolic model of Bradyrhizobium icense: 38 reactions and 35 genes.
The model file names no subsystems; reactions are grouped by the subsystem or pathway that their identifiers have in BiGG, VMH, KEGG or MetaCyc, so a group may be only a fragment of its pathway.

- ATP + CMP + H+ ⇌ ADP + CDP in the cytosol. ATP:CMP phosphotransferase (EC 2.7.4.14, 2.7.4.25), encoded by LMTR13_RS00535.
- CDP + trdrd → H2O + dCDP + trdox in the cytosol. 2'-Deoxycytidine diphosphate:oxidized-thioredoxin 2'-oxidoreductase (EC 1.17.4.1), encoded by LMTR13_RS04155 or LMTR13_RS04150.
- ATP + dCDP ⇌ ADP + dCTP in the cytosol. ATP:dCDP phosphotransferase (EC 2.7.4.6), encoded by LMTR13_RS22485.
- H2O + H+ + dCTP → NH3 + dUTP in the cytosol. dCTP aminohydrolase (EC 3.5.4.13), encoded by LMTR13_RS36190.
- ATP + dUDP ⇌ ADP + dUTP in the cytosol. ATP:dUDP phosphotransferase (EC 2.7.4.6), encoded by LMTR13_RS22485.
- H2O + dUTP → PPi + 2 H+ + dUMP in the cytosol. dUTP nucleotidohydrolase (EC 3.6.1.19, 3.6.1.23), encoded by LMTR13_RS00655.
- H2O + dUMP → Phosphate + Deoxyuridine in the cytosol. 2'-Deoxyuridine 5'-monophosphate phosphohydrolase (EC 3.1.3.5), encoded by LMTR13_RS30340 or LMTR13_RS19445.
- 5-10-Methylenetetrahydrofolate + dUMP → dTMP + Dihydrofolate in the cytosol. 5,10-Methylenetetrahydrofolate:dUMP C-methyltransferase (EC 2.1.1.45), encoded by LMTR13_RS31210.
- H2O + dTMP → Phosphate + Thymidine in the cytosol. Thymidylate 5'-phosphohydrolase (EC 3.1.3.35, 3.1.3.5), encoded by LMTR13_RS30340.
- ATP + H+ + dTMP ⇌ ADP + dTDP in the cytosol. ATP:dTMP phosphotransferase (EC 2.7.4.12, 2.7.4.13, 2.7.4.9), encoded by LMTR13_RS20310 and LMTR13_RS05660.
- ATP + dTDP ⇌ ADP + TTP in the cytosol. ATP:dTDP phosphotransferase (EC 2.7.4.6), encoded by LMTR13_RS22485.
- ATP + H+ + dCMP ⇌ ADP + dCDP in the cytosol. ATP:dCMP phosphotransferase (EC 2.7.4.14, 2.7.4.25), encoded by LMTR13_RS00535.
- NADPH + H+ + trdox ⇌ NADP + trdrd in the cytosol. NADPH:oxidized-thioredoxin oxidoreductase (EC 1.6.4.5, 1.8.1.9), encoded by LMTR13_RS03100 and LMTR13_RS04595 and LMTR13_RS13330 and LMTR13_RS23105 and LMTR13_RS11755 and LMTR13_RS28035.
- UDP + trdrd → H2O + dUDP + trdox in the cytosol. 2'-Deoxyuridine 5'-diphosphate:oxidized-thioredoxin 2'-oxidoreductase (EC 1.17.4.1), encoded by LMTR13_RS04155 or LMTR13_RS04150.
- ATP + CDP ⇌ ADP + CTP in the cytosol. ATP:CDP phosphotransferase (EC 2.7.4.6), encoded by LMTR13_RS22485.
- ATP + NH3 + UTP ⇌ ADP + Phosphate + CTP + 2 H+ in the cytosol. UTP:ammonia ligase(ADP-forming) (EC 6.3.4.2), encoded by LMTR13_RS19225.
- H2O + CTP + H+ → NH3 + UTP in the cytosol. CTP aminohydrolase (EC 3.5.4.13), encoded by LMTR13_RS36190.
- H2O + ATP + L-Glutamine + UTP → ADP + Phosphate + L-Glutamate + CTP + 2 H+ in the cytosol. UTP:L-glutamine amido-ligase (ADP-forming) (EC 6.3.4.2), encoded by LMTR13_RS19225.
- ATP + UDP ⇌ ADP + UTP in the cytosol. ATP:UDP phosphotransferase (EC 2.7.4.6), encoded by LMTR13_RS22485.
- H2O + 2 H+ + 3-Ureidopropanoate → CO2 + NH3 + beta-Alanine in the cytosol. N-Carbamoyl-beta-alanine amidohydrolase (EC 3.5.1.6), encoded by LMTR13_RS28715.
- H2O + dCMP → Phosphate + Deoxycytidine in the cytosol. 2'-Deoxycytidine 5'-monophosphate phosphohydrolase (EC 3.1.3.-, 3.1.3.5), encoded by LMTR13_RS30340.
- H2O + H+ + Deoxycytidine → NH3 + Deoxyuridine in the cytosol. Deoxycytidine aminohydrolase (EC 3.5.4.14, 3.5.4.5), encoded by LMTR13_RS03920.
- H2O + H+ + Cytosine → NH3 + Uracil in the cytosol. Cytosine aminohydrolase (EC 3.5.4.1), encoded by LMTR13_RS29655.
- Uracil + ribose-5-phosphate → H2O + Pseudouridine 5'-phosphate in the cytosol. uracil hydro-lyase (adding D-ribose 5-phosphate;pseudouridine-5'-phosphate-forming) (EC 3.2.-.-, 4.2.1.70), encoded by (LMTR13_RS02550 and LMTR13_RS00775) or (LMTR13_RS04840 and LMTR13_RS33265 and LMTR13_RS16945).
- Uracil + PRPP → PPi + H+ + UMP in the cytosol. UMP:diphosphate phospho-alpha-D-ribosyltransferase (EC 2.4.2.9), encoded by LMTR13_RS13815.
- H2O + UMP → Phosphate + Uridine in the cytosol. Uridine 5'-monophosphate phosphohydrolase (EC 3.1.3.5), encoded by LMTR13_RS30340.
- ATP + H+ + UMP → ADP + UDP in the cytosol. ATP:UMP phosphotransferase (EC 2.7.4.14, 2.7.4.22, 2.7.4.4), no gene assigned.
- PRPP + Orotate → PPi + H+ + Orotidylic acid in the cytosol. Orotidine-5'-phosphate:diphosphate phospho-alpha-D-ribosyl-transferase (EC 2.4.2.10), encoded by LMTR13_RS02435.
- H+ + Orotidylic acid → CO2 + UMP in the cytosol. orotidine-5'-phosphate carboxy-lyase (UMP-forming) (EC 4.1.1.23), encoded by LMTR13_RS00245.
- H2O + S-Dihydroorotate ⇌ H+ + N-Carbamoyl-L-aspartate in the cytosol. (S)-Dihydroorotate amidohydrolase (EC 3.5.2.3), encoded by LMTR13_RS07590 and LMTR13_RS17945.
- H2O + CMP → Phosphate + Cytidine in the cytosol. Cytidine-5'-monophosphate phosphohydrolase (EC 3.1.3.5, 3.1.3.91), encoded by LMTR13_RS30340.
- ITP + Cytidine ⇌ CMP + H+ + IDP in the cytosol. ITP:cytidine 5'-phosphotransferase (EC 2.7.1.48), encoded by LMTR13_RS00535.
- H2O + H+ + Cytidine → NH3 + Uridine in the cytosol. Cytidine aminohydrolase (EC 3.5.4.5), encoded by LMTR13_RS03920.
- H2O + H+ + 5-Methylcytosine → NH3 + Thymine in the cytosol. 5-Methylcytosine aminohydrolase (EC 3.5.4.1), encoded by LMTR13_RS29655.
- H2O + UppppU → UTP + H+ + UMP in the cytosol. P1,P4-bis(5'-uridyl)-tetraphosphate uridylohydrolase (EC 3.6.1.17), encoded by LMTR13_RS17795.
- H2O + 2 ATP + L-Glutamine + H2CO3 → 2 ADP + Phosphate + L-Glutamate + 2 H+ + Carbamoylphosphate in the cytosol. hydrogen-carbonate:L-glutamine amido-ligase (ADP-forming, carbamate-phosphorylating) (EC 6.3.5.5), encoded by LMTR13_RS04660 and LMTR13_RS04615.
- L-Aspartate + Carbamoylphosphate → Phosphate + H+ + N-Carbamoyl-L-aspartate in the cytosol. Carbamoyl-phosphate:L-aspartate carbamoyltransferase (EC 2.1.3.2), encoded by LMTR13_RS17950.
- H2O + 2 H+ + 3-Ureidoisobutyrate → CO2 + NH3 + 3-Aminoisobutanoate in the cytosol. 3-Ureidoisobutyrate amidohydrolase (EC 3.5.1.6), encoded by LMTR13_RS28715.

Genes: LMTR13_RS00535, LMTR13_RS22485, LMTR13_RS28715, LMTR13_RS30340, LMTR13_RS00245, LMTR13_RS29655, LMTR13_RS02435, LMTR13_RS07590, LMTR13_RS17945, LMTR13_RS02550, LMTR13_RS00775, LMTR13_RS04840, LMTR13_RS33265, LMTR13_RS16945, LMTR13_RS13815, LMTR13_RS19225, LMTR13_RS17950, LMTR13_RS17795, LMTR13_RS36190, LMTR13_RS04660, LMTR13_RS04615, LMTR13_RS03920, LMTR13_RS04155, LMTR13_RS04150, LMTR13_RS19445, LMTR13_RS00655, LMTR13_RS20310, LMTR13_RS05660, LMTR13_RS03100, LMTR13_RS04595, LMTR13_RS13330, LMTR13_RS23105, LMTR13_RS11755, LMTR13_RS28035, LMTR13_RS31210

Subsystem: Pyrimidine metabolism